Cardiolipin Biosynthesis CL(15:0/16:0/20:0/i-20:0) (PW280934)

Organism: Mus musculus
Category: Metabolic
Propagated by homology from PW206451

Description:
Cardiolipin (CL) is an important component of the inner mitochondrial membrane where it constitutes about 20% of the total lipid composition. It is essential for the optimal function of numerous enzymes that are involved in mitochondrial energy metabolism (Wikipedia). Cardiolipin biosynthesis occurs mainly in the mitochondria, but there also exists an alternative synthesis route for CDP-diacylglycerol that takes place in the endoplasmic reticulum. This second route may supplement this pathway. All membrane-localized enzymes are coloured dark green in the image. First, dihydroxyacetone phosphate (or glycerone phosphate) from glycolysis is used by the cytosolic enzyme glycerol-3-phosphate dehydrogenase [NAD(+)] to synthesize sn-glycerol 3-phosphate. Second, the mitochondrial outer membrane enzyme glycerol-3-phosphate acyltransferase esterifies an acyl-group to the sn-1 position of sn-glycerol 3-phosphate to form 1-acyl-sn-glycerol 3-phosphate (lysophosphatidic acid or LPA). Third, the enzyme 1-acyl-sn-glycerol-3-phosphate acyltransferase converts LPA into phosphatidic acid (PA or 1,2-diacyl-sn-glycerol 3-phosphate) by esterifying an acyl-group to the sn-2 position of the glycerol backbone. PA is then transferred to the inner mitochondrial membrane to continue cardiolipin synthesis. Fourth, magnesium-dependent phosphatidate cytidylyltransferase catalyzes the conversion of PA into CDP-diacylglycerol. Fifth, CDP-diacylglycerol--glycerol-3-phosphate 3-phosphatidyltransferase synthesizes phosphatidylglycerophosphate (PGP). Sixth, phosphatidylglycerophosphatase and protein-tyrosine phosphatase dephosphorylates PGP to form phosphatidylglycerol (PG). Last, cardiolipin synthase catalyzes the synthesis of cardiolipin by transferring a phosphatidyl group from a second CDP-diacylglycerol to PG. It requires a divalent metal cation cofactor.